Organism: Homo sapiens
Category: Metabolic

Description
A triglyceride (TG, triacylglycerol, TAG, or triacylglyceride) is an ester derived from glycerol and three fatty acids. Triglycerides are the main constituents of body fat in humans and other animals, as well as vegetable fat. They are also present in the blood to enable the bidirectional transference of adipose fat and blood glucose from the liver, and are a major component of human skin oils. (Wikipedia) De novo biosynthesis of triglycerides is also known as the phosphatidic acid pathway, and it is mainly associated with the liver and adipose tissue. All membrane-localized enzymes are coloured dark green in the image. First, dihydroxyacetone phosphate (or glycerone phosphate) from glycolysis is used by the cytosolic enzyme glycerol-3-phosphate dehydrogenase [NAD(+)] to synthesize sn-glycerol 3-phosphate. Second, the mitochondrial outer membrane enzyme glycerol-3-phosphate acyltransferase esterifies an acyl-group to the sn-1 position of sn-glycerol 3-phosphate to form 1-acyl-sn-glycerol 3-phosphate (lysophosphatidic acid or LPA). The next three steps are localized to the endoplasmic reticulum membrane. The enzyme 1-acyl-sn-glycerol-3-phosphate acyltransferase converts LPA into phosphatidic acid (1,2-diacyl-sn-glycerol 3-phosphate) by esterifying an acyl-group to the sn-2 position of the glycerol backbone. Next, magnesium-dependent phosphatidate phosphatase catalyzes the conversion of phosphatidic acid into diacylglycerol. Last, the enzyme diacylglycerol O-acyltransferase synthesizes triacylglycerol from diacylglycerol and a fatty acyl-CoA.

Proteins
Glycerol-3-phosphate acyltransferase 1, mitochondrial (GPAM, Q9HCL2); Glycerol-3-phosphate dehydrogenase [NAD(+)], cytoplasmic (GPD1, P21695); 1-acyl-sn-glycerol-3-phosphate acyltransferase alpha (AGPAT1, Q99943); Diacylglycerol O-acyltransferase 1 (DGAT1, O75907); Phosphatidate phosphatase LPIN1 (LPIN1, Q14693)

Metabolites
Coenzyme A; DG(18:0/24:1(15Z)/0:0); Dihydroxyacetone phosphate; Glycerol 3-phosphate; Hydrogen Ion; LPA(18:0/0:0); Linoleoyl-CoA; NAD; NADH; Nervonoyl-CoA; PA(18:0/24:1(15Z)); Phosphate; Stearoyl-CoA; TG(18:0/24:1(15Z)/18:2(9Z,12Z)); Water

Steps
1. NADH + Dihydroxyacetone phosphate + Hydrogen Ion => NAD + Glycerol 3-phosphate; catalyst: Glycerol-3-phosphate dehydrogenase [NAD(+)], cytoplasmic (GPD1)
2. Stearoyl-CoA + Glycerol 3-phosphate => Coenzyme A + LPA(18:0/0:0); catalyst: Glycerol-3-phosphate acyltransferase 1, mitochondrial (GPAM)
3. Nervonoyl-CoA + LPA(18:0/0:0) => Coenzyme A + PA(18:0/24:1(15Z)); catalyst: 1-acyl-sn-glycerol-3-phosphate acyltransferase alpha (AGPAT1)
4. Water + PA(18:0/24:1(15Z)) => DG(18:0/24:1(15Z)/0:0) + Phosphate; catalyst: Phosphatidate phosphatase LPIN1 (LPIN1)
5. Linoleoyl-CoA + DG(18:0/24:1(15Z)/0:0) => TG(18:0/24:1(15Z)/18:2(9Z,12Z)) + Coenzyme A; catalyst: Diacylglycerol O-acyltransferase 1 (DGAT1)

Linked pathways
Glycolysis via Dihydroxyacetone phosphate

References
PMID 18238778, PMID 21873652, PMID 16214399, PMID 8944226, PMID 24549054, PMID 7772607, PMID 14702039, PMID 17974005

Pathway: De Novo Triacylglycerol Biosynthesis TG(18:0/24:1(15Z)/18:2(9Z,12Z)) (SMP0018568, PW019443)